A KEGG organism pathway
Organism: Pseudomonas chlororaphis PCL1606 (Prokaryotes > Bacteria > other Gammaproteobacteria > Pseudomonas)
Genes are placed on KEGG's reference pathway by orthology. The organism may not use every step.

## Reactions
Geranoyl-CoA => 3-(4-Methylpent-3-en-1-yl)pent-2-enedioyl-CoA. ATP + Geranoyl-CoA + HCO3- <=> ADP + Orthophosphate + 3-(4-Methylpent-3-en-1-yl)pent-2-enedioyl-CoA (R03494, EC 6.4.1.5). Catalysed by geranyl-CoA carboxylase alpha subunit: PCL1606_19660; geranyl-CoA carboxylase beta subunit: PCL1606_19690.
3-(4-Methylpent-3-en-1-yl)pent-2-enedioyl-CoA => 3-Hydroxy-3-(4-methylpent-3-en-1-yl)glutaryl-CoA. 3-Hydroxy-3-(4-methylpent-3-en-1-yl)glutaryl-CoA <=> 3-(4-Methylpent-3-en-1-yl)pent-2-enedioyl-CoA + H2O (R03493, EC 4.2.1.57). Catalysed by isohexenylglutaconyl-CoA hydratase: PCL1606_19670.
3-Hydroxy-3-(4-methylpent-3-en-1-yl)glutaryl-CoA => 7-Methyl-3-oxo-6-octenoyl-CoA. 3-Hydroxy-3-(4-methylpent-3-en-1-yl)glutaryl-CoA <=> 7-Methyl-3-oxo-6-octenoyl-CoA + Acetate (R08090, EC 4.1.3.4). Catalysed by hydroxymethylglutaryl-CoA lyase: PCL1606_23150.
7-Methyl-3-oxo-6-octenoyl-CoA => 5-Methylhex-4-enoyl-CoA. 7-Methyl-3-oxo-6-octenoyl-CoA + CoA <=> 5-Methylhex-4-enoyl-CoA + Acetyl-CoA (R08091, EC 2.3.1.16). Catalysed by acetyl-CoA acyltransferase: PCL1606_18430, PCL1606_40940.
(2E)-5-Methylhexa-2,4-dienoyl-CoA => 3-Hydroxy-5-methylhex-4-enoyl-CoA. (2E)-5-Methylhexa-2,4-dienoyl-CoA + H2O <=> 3-Hydroxy-5-methylhex-4-enoyl-CoA (R08093, EC 4.2.1.17). Catalysed by enoyl-CoA hydratase: PCL1606_31540, PCL1606_30900, PCL1606_57070; 3-hydroxyacyl-CoA dehydrogenase / enoyl-CoA hydratase / 3-hydroxybutyryl-CoA epimerase: PCL1606_41990; 3-hydroxyacyl-CoA dehydrogenase / enoyl-CoA hydratase / 3-hydroxybutyryl-CoA epimerase / enoyl-CoA isomerase: PCL1606_40950.
3-Hydroxy-5-methylhex-4-enoyl-CoA => 5-Methyl-3-oxo-4-hexenoyl-CoA. 3-Hydroxy-5-methylhex-4-enoyl-CoA + NAD+ <=> 5-Methyl-3-oxo-4-hexenoyl-CoA + NADH + H+ (R08094, EC 1.1.1.35). Catalysed by 3-hydroxyacyl-CoA dehydrogenase / enoyl-CoA hydratase / 3-hydroxybutyryl-CoA epimerase: PCL1606_41990; 3-hydroxyacyl-CoA dehydrogenase / enoyl-CoA hydratase / 3-hydroxybutyryl-CoA epimerase / enoyl-CoA isomerase: PCL1606_40950.
5-Methyl-3-oxo-4-hexenoyl-CoA => 3-Methylcrotonyl-CoA. 5-Methyl-3-oxo-4-hexenoyl-CoA + CoA <=> 3-Methylcrotonyl-CoA + Acetyl-CoA (R08095, EC 2.3.1.16). Catalysed by acetyl-CoA acyltransferase: PCL1606_18430, PCL1606_40940.
cis-2-Methyl-5-isopropylhexa-2,5-dienoyl-CoA => 3-Hydroxy-2,6-dimethyl-5-methylene-heptanoyl-CoA. cis-2-Methyl-5-isopropylhexa-2,5-dienoyl-CoA + H2O <=> 3-Hydroxy-2,6-dimethyl-5-methylene-heptanoyl-CoA (R06411, EC 4.2.1.17). Catalysed by enoyl-CoA hydratase: PCL1606_31540, PCL1606_30900, PCL1606_57070; 3-hydroxyacyl-CoA dehydrogenase / enoyl-CoA hydratase / 3-hydroxybutyryl-CoA epimerase: PCL1606_41990; 3-hydroxyacyl-CoA dehydrogenase / enoyl-CoA hydratase / 3-hydroxybutyryl-CoA epimerase / enoyl-CoA isomerase: PCL1606_40950.
trans-2-Methyl-5-isopropylhexa-2,5-dienoyl-CoA => 3-Hydroxy-2,6-dimethyl-5-methylene-heptanoyl-CoA. trans-2-Methyl-5-isopropylhexa-2,5-dienoyl-CoA + H2O <=> 3-Hydroxy-2,6-dimethyl-5-methylene-heptanoyl-CoA (R06412, EC 4.2.1.17). Catalysed by enoyl-CoA hydratase: PCL1606_31540, PCL1606_30900, PCL1606_57070; 3-hydroxyacyl-CoA dehydrogenase / enoyl-CoA hydratase / 3-hydroxybutyryl-CoA epimerase: PCL1606_41990; 3-hydroxyacyl-CoA dehydrogenase / enoyl-CoA hydratase / 3-hydroxybutyryl-CoA epimerase / enoyl-CoA isomerase: PCL1606_40950.
Links (R)-(+)-Citronellal and Citronellate. (R)-(+)-Citronellal + NAD+ + H2O <=> Citronellate + NADH + H+ (R08087, EC 1.2.1.-). Catalysed by citronellol/citronellal dehydrogenase: PCL1606_19700; citronellol/citronellal dehydrogenase: PCL1606_05260.
Citronellate => Citronellyl-CoA. Citronellate + CoA + ATP <=> Citronellyl-CoA + AMP + Diphosphate (R08088, EC 6.2.1.-). Catalysed by citronellyl-CoA synthetase: PCL1606_18280.
Citronellyl-CoA => Geranoyl-CoA. Citronellyl-CoA + Acceptor <=> Geranoyl-CoA + Reduced acceptor (R08089, EC 1.3.99.-). Catalysed by citronellyl-CoA dehydrogenase: PCL1606_19680.
Links (S)-(-)-Citronellal and Citronellate. (S)-(-)-Citronellal + NAD+ + H2O <=> Citronellate + NADH + H+ (R08096, EC 1.2.1.-). Catalysed by citronellol/citronellal dehydrogenase: PCL1606_19700; citronellol/citronellal dehydrogenase: PCL1606_05260.
Links beta-Citronellol and (R)-(+)-Citronellal. beta-Citronellol + NAD+ <=> (R)-(+)-Citronellal + NADH + H+ (R10125, EC 1.1.1.-). Catalysed by citronellol/citronellal dehydrogenase: PCL1606_19700; citronellol/citronellal dehydrogenase: PCL1606_05260.
Links (-)-Citronellol and (S)-(-)-Citronellal. (-)-Citronellol + NAD+ <=> (S)-(-)-Citronellal + NADH + H+ (R10126, EC 1.1.1.-). Catalysed by citronellol/citronellal dehydrogenase: PCL1606_19700; citronellol/citronellal dehydrogenase: PCL1606_05260.

## Compounds on the reference map, across all species
Acetyl-CoA; 2-Methylpropanoyl-CoA; (+)-Camphor; (-)-Camphor; 3-(4-Methylpent-3-en-1-yl)pent-2-enedioyl-CoA; Geranial; Geraniol; Geranoyl-CoA; alpha-Pinene-oxide; 5-Oxo-1,2-campholide; (+)-Bornane-2,5-dione; 3-Methylcrotonyl-CoA; (+)-exo-5-Hydroxycamphor; (Z)-2-Methyl-5-isopropylhexa-2,5-dienal; 3-Hydroxy-3-(4-methylpent-3-en-1-yl)glutaryl-CoA; [(1R)-2,2,3-Trimethyl-5-oxocyclopent-3-enyl]acetyl-CoA; cis-Citral; (R)-(+)-Citronellal; beta-Citronellol; Nerol; alpha-Pinene; Pinocarvone; (S)-(-)-Citronellal; (-)-Citronellol; Myrtenol; Myrtenal; Myrtenic acid; Pinocarveol; trans-2-Methyl-5-isopropylhexa-2,5-dienal; trans-2-Methyl-5-isopropylhexa-2,5-dienoic acid; cis-2-Methyl-5-isopropylhexa-2,5-dienoic acid; trans-2-Methyl-5-isopropylhexa-2,5-dienoyl-CoA; cis-2-Methyl-5-isopropylhexa-2,5-dienoyl-CoA; 3-Hydroxy-2,6-dimethyl-5-methylene-heptanoyl-CoA; 2,6-Dimethyl-5-methylene-3-oxo-heptanoyl-CoA; 3-Isopropylbut-3-enoyl-CoA; 3-Isopropyl-3-butenoic acid; Geranic acid; Citronellate; Citronellyl-CoA; trans-Geranyl-CoA; 7-Methyl-3-oxo-6-octenoyl-CoA; (2E)-5-Methylhexa-2,4-dienoyl-CoA; 3-Hydroxy-5-methylhex-4-enoyl-CoA; 5-Methylhex-4-enoyl-CoA; 5-Methyl-3-oxo-4-hexenoyl-CoA; [(1R)-2,2,3-Trimethyl-5-oxocyclopent-3-enyl]acetate; Bornane-2,6-dione; [(2R)-3,3,4-Trimethyl-6-oxo-3,6-dihydro-1H-pyran-2-yl]acetyl-CoA; (+)-6-exo-Hydroxycamphor; (+)-6-endo-Hydroxycamphor; [(1S)-4-Hydroxy-2,2,3-trimethylcyclopent-3-enyl]acetate; (-)-Bornane-2,5-dione; (-)-5-Oxo-1,2-campholide; (-)-3-exo-Hydroxycamphor

The pathway described above: Pinene, camphor and geraniol degradation - Pseudomonas chlororaphis PCL1606
KEGG pathway pcz00907
Class: Metabolism > Metabolism of terpenoids and polyketides

## Related pathways
Valine, leucine and isoleucine degradation
